Butanoate metabolism in Limosilactobacillus fermentum
Subsystem of Lactobacillus fermentum strain 279 (Tjmoutinho/Lactobacillus), a genome-scale metabolic model of Limosilactobacillus fermentum. It holds 3 reactions and 2 genes.
The model file names no subsystems; reactions are grouped by the subsystem or pathway that their identifiers have in BiGG, VMH, KEGG or MetaCyc, so a group may be only a fragment of its pathway.

- NAD + BDOH <-> NADH + H+ + ACTN in the cytosol. (R,R)-Butane-2,3-diol:NAD+ oxidoreductase (EC 1.1.1.4), encoded by 1613_._165_._peg_._1663.
- ACTN <-> (S)-Acetoin in the cytosol. (R)-Acetoin racemase (EC 5.1.2.4), encoded by 1613_._165_._peg_._444.
- NAD + ACTN <-> NADH + H+ + DTYL in the cytosol. Acetoin:NAD+ oxidoreductase (EC 1.1.1.-, 1.1.1.304, 1.1.1.5), encoded by 1613_._165_._peg_._1663.

Genes: 1613_._165_._peg_._1663, 1613_._165_._peg_._444